Lactobacillus salivarius strain NCIMB8816 (Tjmoutinho/Lactobacillus): genome-scale metabolic model of Ligilactobacillus salivarius
File 1624.47.xml in the GitHub repository Tjmoutinho/Lactobacillus.

The model has 1014 reactions, 1088 metabolites and 488 genes. Metabolites by compartment: cytosol 999, extracellular 89.
The model file names no subsystems; reactions are grouped by the subsystem or pathway that their identifiers have in BiGG, VMH, KEGG or MetaCyc, so a group may be only a fragment of its pathway.

Subsystems (reactions, genes):
- Reactions with no subsystem: 275, 205
- Transport: 96, 64
- Exchange and demand reactions: 90, 0
- Purine metabolism: 43, 34
- Pyrimidine metabolism: 39, 34
- Glycolysis / Gluconeogenesis: 22, 27
- Glycine, serine and threonine metabolism: 18, 19
- Fatty acid biosynthesis: 18, 5
- Porphyrin and chlorophyll metabolism: 16, 2
- Amino sugar and nucleotide sugar metabolism: 15, 19
- Pentose phosphate pathway: 14, 13
- Arginine and proline metabolism: 12, 9
- Alanine, aspartate and glutamate metabolism: 12, 16
- Galactose metabolism: 12, 14
- Cysteine and methionine metabolism: 12, 12
- Ubiquinone and other terpenoid-quinone biosynthesis: 12, 6
- Pantothenate and CoA biosynthesis: 11, 6
- Glycerophospholipid metabolism: 10, 9
- One carbon pool by folate: 10, 6
- Propanoate metabolism: 8, 10
- Pentose and glucuronate interconversions: 8, 13
- Primary bile acid biosynthesis: 8, 4
- Pyruvate metabolism: 8, 12
- Fructose and mannose metabolism: 8, 8
- Terpenoid backbone biosynthesis: 8, 8
- Nicotinate and nicotinamide metabolism: 8, 9
- Peptidoglycan biosynthesis: 7, 4
- Streptomycin biosynthesis: 7, 8
- Fatty acid elongation: 7, 1
- Lysine biosynthesis: 7, 4
- Vitamin B6 metabolism: 7, 5
- Folate biosynthesis: 7, 3
- Naphthalene degradation: 7, 3
- Starch and sucrose metabolism: 6, 7
- Anthocyanin biosynthesis: 6, 1
- Valine, leucine and isoleucine degradation: 6, 2
- Thiamine metabolism: 6, 5
- Geraniol degradation: 5, 3
- Glyoxylate and dicarboxylate metabolism: 5, 4
- Glutathione metabolism: 4, 4
- Phenylalanine metabolism: 4, 4
- Atrazine degradation: 4, 3
- Retinol metabolism: 4, 3
- Histidine metabolism: 4, 5
- Methane metabolism: 3, 5
- alpha-Linolenic acid metabolism: 3, 1
- Glycerolipid metabolism: 3, 4
- Taurine and hypotaurine metabolism: 3, 4
- Fatty Acid Degradation: 3, 3
- Steroid biosynthesis: 3, 1
- D-Alanine metabolism: 3, 3
- Phenylalanine, tyrosine and tryptophan biosynthesis: 3, 3
- Drug metabolism - cytochrome P450: 3, 2
- Tryptophan metabolism: 3, 2
- D-Glutamine and D-glutamate metabolism: 3, 3
- Sphingolipid metabolism: 2, 1
- Benzoate degradation: 2, 2
- Limonene and pinene degradation: 2, 1
- glycerol-3-phosphate to cytochrome bo oxidase electron transfer: 2, 1
- beta-Alanine metabolism: 2, 2
- Ascorbate and aldarate metabolism: 2, 2
- Inositol phosphate metabolism: 2, 1
- Riboflavin metabolism: 2, 1
- Carbon fixation in photosynthetic organisms: 2, 2
- Aminobenzoate degradation: 2, 2
- Ether lipid metabolism: 2, 1
- superpathway of chorismate metabolism: 2, 1
- Polycyclic aromatic hydrocarbon degradation: 2, 1
- Lysine degradation: 2, 1
- Chloroalkane and chloroalkene degradation: 2, 2
- Carotenoid biosynthesis: 2, 4
- Glycosphingolipid biosynthesis - ganglio series: 2, 2
- Drug metabolism - other enzymes: 2, 2
- Tyrosine metabolism: 2, 4
- glycine betaine biosynthesis IV (from glycine): 2, 0
- S-adenosyl-L-methionine cycle I: 1, 1
- (aminomethyl)phosphonate degradation: 1, 1
- Phosphonate and phosphinate metabolism: 1, 1
- 2-deoxy-D-glucose 6-phosphate degradation: 1, 1
- pyruvate fermentation to opines: 1, 1
- L-proline biosynthesis II (from arginine): 1, 3
- poly(ribitol phosphate) wall teichoic acid biosynthesis I (B. subtilis): 1, 1
- fructan biosynthesis: 1, 2
- glycerol degradation I: 1, 3
- citrate lyase activation: 1, 1
- Butirosin and neomycin biosynthesis: 1, 1
- Clavulanic acid biosynthesis: 1, 2
- acetyl-CoA fermentation to butanoate II: 1, 1
- Synthesis and degradation of ketone bodies: 1, 1
- Lipoic acid metabolism: 1, 1
- succinoglycan biosynthesis: 1, 1
- Flavone and flavonol biosynthesis: 1, 1
- Butanoate metabolism: 1, 1
- rubber biosynthesis: 1, 1
- Nitrogen metabolism: 1, 1
- sophoraflavanone G biosynthesis: 1, 1
- glycerol degradation V: 1, 3
- heterolactic fermentation: 1, 1
- ATP biosynthesis: 1, 5
- Citrate cycle (TCA cycle): 1, 1
- Lipopolysaccharide biosynthesis: 1, 1
- superpathway of methylglyoxal degradation: 1, 2
- aerobic respiration I (cytochrome c): 1, 3
- lactose degradation II: 1, 1
- Toluene degradation: 1, 1
- Cyanoamino acid metabolism: 1, 1
- Metabolism of xenobiotics by cytochrome P450: 1, 2
- L-methionine salvage from L-homocysteine: 1, 1
- L-lysine biosynthesis V: 1, 1
- Styrene degradation: 1, 1
- C5-Branched dibasic acid metabolism: 1, 1
- sedoheptulose bisphosphate bypass: 1, 3
- Polyketide sugar unit biosynthesis: 1, 1
- pentose phosphate pathway (oxidative branch) I: 1, 1
- 2'-deoxymugineic acid phytosiderophore biosynthesis: 1, 1
- superpathway of pentose and pentitol degradation: 1, 1
- enterobacterial common antigen biosynthesis: 1, 0
- L-isoleucine degradation I: 1, 0
- superpathway of ergosterol biosynthesis I: 1, 0
- L-leucine degradation I: 1, 0

Biomass reaction GramPositiveBiomass auto biomass: 41.2914 ATP + 0.00793966 NAD + 0.00793966 NADP + 0.00793966 CoA + 0.00793966 FAD + 0.00793966 Pyridoxal phosphate + 0.00793966 S-Adenosyl-L-methionine + 0.261005 L-Glutamate + 0.00793966 Heme + 0.00793966 Mn2+ + 0.409331 Glycine + 0.00793966 Zn2+ + 0.267561 L-Alanine + 0.0424026 GTP + 0.323695 L-Lysine + 0.148326 L-Aspartate + 0.00793966 GSH + 0.00793966 Sulfate + 0.193398 L-Arginine + 0.0261242 CTP + 0.261005 L-Glutamine + 0.216753 L-Serine + 0.00793966 TPP + 0.00793966 Cu2+ + 0.113498 L-Methionine + 0.0282247 UTP + 0.00793966 Ca2+ + 0.0544956 L-Tryptophan + 0.176189 L-Phenylalanine + 41.257 H+ + 0.11104 L-Tyrosine + 0.056954 L-Cysteine + 0.00793966 Tetrahydrofolate + 0.00793966 Cl- + 0.34746 L-Leucine + 0.0180675 dATP + 0.00793966 Putrescine + 0.0819482 L-Histidine + 0.161028 L-Proline + 0.148326 L-Asparagine + 0.00793966 Co2+ + 0.307716 L-Valine + 0.186842 L-Threonine + 0.00793966 Calomide + 0.00793966 10-Formyltetrahydrofolate + 0.00793966 K+ + 0.00793966 Riboflavin + 0.00881066 dGTP + 0.00793966 Mg + 0.00793966 Spermidine + 0.270429 L-Isoleucine + 0.00793966 5-Methyltetrahydrofolate + 0.00881066 dCTP + 0.0180675 TTP + 0.00793966 Siroheme + 0.00180606 Bactoprenyl diphosphate + 0.00793966 Fe2+ + 0.00793966 fe3 + 0.00180606 tcam + 0.00793966 ACP + 0.00793966 2-Demethylmenaquinone 8 + 0.00793966 Menaquinone 8 + 0.00858713 phosphatidylethanolamine dioctadecanoyl + 0.00858713 Phosphatidylglycerol dioctadecanoyl + 0.00793966 Ubiquinone-8 + 0.00180606 Peptidoglycan polymer (n subunits) + 0.00180606 glycerol teichoic acid (n=45), linked, unsubstituted + 0.00180606 glycerol teichoic acid (n=45), linked, D-ala substituted + 0.00180606 glycerol teichoic acid (n=45), linked, glucose substituted + 0.00858713 Diisoheptadecanoylphosphatidylethanolamine + 0.00858713 Dianteisoheptadecanoylphosphatidylethanolamine + 0.00858713 Diisoheptadecanoylphosphatidylglycerol + 0.00858713 Dianteisoheptadecanoylphosphatidylglycerol + 0.00180606 Stearoyllipoteichoic acid (n=24), linked, unsubstituted + 0.00180606 Isoheptadecanoyllipoteichoic acid (n=24), linked, unsubstituted + 0.00180606 Anteisoheptadecanoyllipoteichoic acid (n=24), linked, unsubstituted + 0.00180606 Stearoyllipoteichoic acid (n=24), linked, glucose substituted + 0.00180606 Isoheptadecanoyllipoteichoic acid (n=24), linked, glucose substituted + 0.00180606 Anteisoheptadecanoyllipoteichoic acid (n=24), linked, glucose substituted + 0.00180606 Stearoyllipoteichoic acid (n=24), linked, N-acetyl-D-glucosamine + 0.00180606 Isoheptadecanoyllipoteichoic acid (n=24), linked, N-acetyl-D-glucosamine + 0.00180606 Anteisoheptadecanoyllipoteichoic acid (n=24), linked, N-acetyl-D-glucosamine + 0.00180606 Stearoyllipoteichoic acid (n=24), linked, D-alanine substituted + 0.00180606 Isoheptadecanoyllipoteichoic acid (n=24), linked, D-alanine substituted + 0.00180606 Anteisoheptadecanoyllipoteichoic acid (n=24), linked, D-alanine substituted + 0.00858713 Stearoylcardiolipin (B. subtilis) + 0.00858713 Isoheptadecanoylcardiolipin (B. subtilis) + 0.00858713 Anteisoheptadecanoylcardiolipin (B. subtilis) + Protein biosynthesis + DNA replication + RNA transcription => 45.354 H2O + 41.257 ADP + 41.2491 Phosphate + 0.184903 PPi + 0.00793966 Dimethylbenzimidazole + 0.00793966 Cobinamide + Biomass + 0.00793966 apo-ACP + 0.00722423 Peptidoglycan polymer (n-1 subunits)